Pathway: Histidine metabolism - Methanoculleus bourgensis MS2
KEGG pathway mbg00340
Organism: Methanoculleus bourgensis MS2 (Prokaryotes > Archaea > Methanobacteriota > Methanoculleus)
The steps and any description are KEGG's general ones. This genome's genes are matched to them by orthology.
Class: Metabolism > Amino acid metabolism

## Histidine biosynthesis, PRPP => histidine (module M00026, partly present)
(1) 5-Phospho-alpha-D-ribose 1-diphosphate <=> 1-(5-Phospho-D-ribosyl)-ATP. 1-(5-Phospho-D-ribosyl)-ATP + Diphosphate <=> ATP + 5-Phospho-alpha-D-ribose 1-diphosphate (R01071, EC 2.4.2.17). Catalysed by ATP phosphoribosyltransferase: hisG1 (BN140_0888), hisG5 (BN140_2507).
(2) 1-(5-Phospho-D-ribosyl)-ATP => Phosphoribosyl-AMP. 1-(5-Phospho-D-ribosyl)-ATP + H2O <=> Phosphoribosyl-AMP + Diphosphate (R04035, EC 3.6.1.31). Catalysed by phosphoribosyl-ATP pyrophosphohydrolase: hisE (BN140_0612).
(3) Phosphoribosyl-AMP => 5-(5-Phospho-D-ribosylaminoformimino)-1-(5-phosphoribosyl)-imidazole-4-carboxamide. Phosphoribosyl-AMP + H2O <=> 5-(5-Phospho-D-ribosylaminoformimino)-1-(5-phosphoribosyl)-imidazole-4-carboxamide (R04037, EC 3.5.4.19). Catalysed by phosphoribosyl-AMP cyclohydrolase: hisI (BN140_0259).
(4) 5-(5-Phospho-D-ribosylaminoformimino)-1-(5-phosphoribosyl)-imidazole-4-carboxamide <=> N-(5'-Phospho-D-1'-ribulosylformimino)-5-amino-1-(5''-phospho-D-ribosyl)-4-imidazolecarboxamide (R04640, EC 5.3.1.16). Catalysed by phosphoribosylformimino-5-aminoimidazole carboxamide ribotide isomerase: hisA1 (BN140_0784), hisA3 (BN140_0887).
(5) N-(5'-Phospho-D-1'-ribulosylformimino)-5-amino-1-(5''-phospho-D-ribosyl)-4-imidazolecarboxamide => D-erythro-1-(Imidazol-4-yl)glycerol 3-phosphate. N-(5'-Phospho-D-1'-ribulosylformimino)-5-amino-1-(5''-phospho-D-ribosyl)-4-imidazolecarboxamide + L-Glutamine <=> D-erythro-1-(Imidazol-4-yl)glycerol 3-phosphate + 1-(5'-Phosphoribosyl)-5-amino-4-imidazolecarboxamide + L-Glutamate (R04558, EC 4.3.2.10). Catalysed by imidazole glycerol-phosphate synthase subunit HisF: hisF (BN140_1707); imidazole glycerol-phosphate synthase subunit HisH: hisH (BN140_2191).
(6) D-erythro-1-(Imidazol-4-yl)glycerol 3-phosphate => 3-(Imidazol-4-yl)-2-oxopropyl phosphate. D-erythro-1-(Imidazol-4-yl)glycerol 3-phosphate <=> 3-(Imidazol-4-yl)-2-oxopropyl phosphate + H2O (R03457, EC 4.2.1.19). Catalysed by imidazoleglycerol-phosphate dehydratase: hisB (BN140_0886).
(7) 3-(Imidazol-4-yl)-2-oxopropyl phosphate <=> L-Histidinol phosphate. L-Histidinol phosphate + 2-Oxoglutarate <=> 3-(Imidazol-4-yl)-2-oxopropyl phosphate + L-Glutamate (R03243, EC 2.6.1.9). Catalysed by histidinol-phosphate aminotransferase: hisC1 (BN140_0483).
(8) L-Histidinol phosphate => L-Histidinol. Reaction R03013. No gene is listed for this step.
(9) L-Histidinol => L-Histidinal. L-Histidinol + NAD+ <=> L-Histidinal + NADH + H+ (R03012, EC 1.1.1.23). Catalysed by histidinol dehydrogenase: hisD (BN140_0503).
(10) L-Histidinal => L-Histidine. L-Histidinal + H2O + NAD+ <=> L-Histidine + NADH + H+ (R01163, EC 1.1.1.23). Catalysed by histidinol dehydrogenase: hisD.
